A KEGG organism pathway
Organism: Streptococcus suis D12 (serotype 9) (Prokaryotes > Bacteria > Bacilli > Streptococcus) (part 3 of 4)
Projected from a reference pathway through KEGG orthologs, so not all of it need apply to this organism.

[Further reactions]
- 2-C-Methyl-D-erythritol 4-phosphate <=> 4-(Cytidine 5'-diphospho)-2-C-methyl-D-erythritol. 2-C-Methyl-D-erythritol 4-phosphate + CTP <=> 4-(Cytidine 5'-diphospho)-2-C-methyl-D-erythritol + Diphosphate (R05633, EC 2.7.7.60). Catalysed by 2-C-methyl-D-erythritol 4-phosphate cytidylyltransferase: SSUD12_1359.
- Pyruvate <=> L-Alanine. L-Alanine + 2-Oxoglutarate <=> Pyruvate + L-Glutamate (R00258, EC 2.6.1.2). Catalysed by alanine-synthesizing transaminase: SSUD12_0338.
- Anthraniloyl-CoA <=> 2-Methylquinolin-4-ol. Anthraniloyl-CoA + 2 Malonyl-CoA <=> 2-Methylquinolin-4-ol + 3 CO2 + 3 CoA (R12049, EC 2.3.1.-). Catalysed by acyl carrier protein: SSUD12_0026, acpP (SSUD12_1769).
- Indoleglycerol phosphate <=> Indole. Indoleglycerol phosphate <=> Indole + D-Glyceraldehyde 3-phosphate (R02340, EC 4.2.1.20). Catalysed by tryptophan synthase beta chain: SSUD12_1650.
- 2-Dehydropantoate <=> (R)-Pantoate. (R)-Pantoate + NADP+ <=> 2-Dehydropantoate + NADPH + H+ (R02472, EC 1.1.1.169). Catalysed by 2-dehydropantoate 2-reductase: SSUD12_0629.
- 5,10-Methylenetetrahydrofolate <=> 5-Methyltetrahydrofolate. 5-Methyltetrahydrofolate + NAD+ <=> 5,10-Methylenetetrahydrofolate + NADH + H+ (R07168, EC 1.5.1.54). Catalysed by methylenetetrahydrofolate reductase (NADH): SSUD12_1749.
- 2-Oxo-3-hydroxy-4-phosphobutanoate <=> O-Phospho-4-hydroxy-L-threonine. O-Phospho-4-hydroxy-L-threonine + 2-Oxoglutarate <=> 2-Oxo-3-hydroxy-4-phosphobutanoate + L-Glutamate (R05085, EC 2.6.1.52). Catalysed by phosphoserine aminotransferase: SSUD12_1136.
- Thiamin monophosphate <=> Thiamine. Thiamin monophosphate + H2O <=> Thiamine + Orthophosphate (R02135, EC 3.1.3.100). Catalysed by ribosome biogenesis GTPase / thiamine phosphate phosphatase: engC (SSUD12_1969).
- Thiamine <=> Thiamin diphosphate. ATP + Thiamine <=> AMP + Thiamin diphosphate (R00619, EC 2.7.6.2). Catalysed by thiamine pyrophosphokinase: thiN (SSUD12_1967).
- UDP-N-acetyl-alpha-D-glucosamine <=> UDP-2-acetamido-4-dehydro-2,6-dideoxyglucose. UDP-N-acetyl-alpha-D-glucosamine <=> UDP-2-acetamido-4-dehydro-2,6-dideoxyglucose + H2O (R10266, EC 4.2.1.135). Catalysed by UDP-N-acetylglucosamine 4,6-dehydratase: SSUD12_1366.
- L-Threonine <=> 2-Oxobutanoate. L-Threonine <=> 2-Oxobutanoate + Ammonia (R00996, EC 4.3.1.19). Catalysed by threonine dehydratase: SSUD12_1858.
- (Gal)1 (GlcNAc)2 (S)1 <=> (Gal)1 (GlcNAc)1 (S)1. G13074 + H2O <=> G01391 + N-Acetyl-D-glucosamine (R07809, EC 3.2.1.52). Catalysed by hexosaminidase: SSUD12_1252, SSUD12_1888.
- (Gal)1 (GlcNAc)2 (S)2 <=> (Gal)1 (GlcNAc)1 (S)1. G13073 + H2O <=> G01391 + N-Acetyl-D-glucosamine 6-sulfate (R07810, EC 3.2.1.52). Catalysed by hexosaminidase: SSUD12_1252, SSUD12_1888.
- Ammonia <=> L-Glutamine. ATP + L-Glutamate + Ammonia <=> ADP + Orthophosphate + L-Glutamine (R00253, EC 6.3.1.2). Catalysed by glutamine synthetase: SSUD12_0155.
- Indoleglycerol phosphate <=> L-Tryptophan. L-Serine + Indoleglycerol phosphate <=> L-Tryptophan + D-Glyceraldehyde 3-phosphate + H2O (R02722, EC 4.2.1.20). Catalysed by tryptophan synthase beta chain: SSUD12_1650.
- O-Phospho-L-homoserine <=> L-Threonine. O-Phospho-L-homoserine + H2O <=> L-Threonine + Orthophosphate (R01466, EC 4.2.3.1). Catalysed by threonine synthase: SSUD12_0258.
- D-Galacturonate <=> D-Tagaturonate (R01983, EC 5.3.1.12). Catalysed by glucuronate isomerase: uxaC.
- L-Serine <=> Pyruvate. L-Serine <=> Pyruvate + Ammonia (R00220, EC 4.3.1.17, 4.3.1.19). Catalysed by L-serine dehydratase: SSUD12_2126, SSUD12_2127; threonine dehydratase: SSUD12_1858.
- Decaprenol phosphate + UDP-N-acetyl-D-glucosamine <=> GlcNAc-pyrophosphoryldecaprenol. UDP-N-acetyl-D-glucosamine + Decaprenol phosphate <=> UMP + GlcNAc-pyrophosphoryldecaprenol (R12075, EC 2.7.8.35). Catalysed by UDP-GlcNAc:undecaprenyl-phosphate/decaprenyl-phosphate GlcNAc-1-phosphate transferase: SSUD12_1851.
- S-Adenosyl-L-methionine <=> S-Adenosyl-L-homocysteine. S-Adenosyl-L-methionine + DNA cytosine <=> S-Adenosyl-L-homocysteine + 5-Methylcytosine in DNA (R04858, EC 2.1.1.37). Catalysed by DNA (cytosine-5)-methyltransferase 1: SSUD12_0445, SSUD12_1176, SSUD12_1197, SSUD12_1338.
- 1D-myo-Inositol 3-phosphate <=> myo-Inositol. 1D-myo-Inositol 3-phosphate + H2O <=> myo-Inositol + Orthophosphate (R01187, EC 3.1.3.25). Catalysed by myo-inositol-1(or 4)-monophosphatase: SSUD12_0813.
- Dihydrolipoylprotein <=> Lipoylprotein. Dihydrolipoylprotein + NAD+ <=> Lipoylprotein + NADH + H+ (R03815, EC 1.8.1.4). Catalysed by dihydrolipoyl dehydrogenase: SSUD12_1812.
- 1-Acyl-sn-glycerol 3-phosphate <=> Phosphatidate. Phosphatidate + CoA <=> 1-Acyl-sn-glycerol 3-phosphate + Acyl-CoA (R02241, EC 2.3.1.51). Catalysed by 1-acyl-sn-glycerol-3-phosphate acyltransferase: SSUD12_1216.
- (S)-1-Pyrroline-5-carboxylate <=> L-Proline. L-Proline + NAD+ <=> (S)-1-Pyrroline-5-carboxylate + NADH + H+ (R01248, EC 1.5.1.2). Catalysed by pyrroline-5-carboxylate reductase: proC.
- alpha-D-Glucose 6-phosphate <=> D-Glucose 1-phosphate. D-Glucose 1-phosphate <=> alpha-D-Glucose 6-phosphate (R00959, EC 5.4.2.2). Catalysed by phosphoglucomutase: SSUD12_1118.
- Phosphatidate <=> CDP-diacylglycerol. CTP + Phosphatidate <=> Diphosphate + CDP-diacylglycerol (R01799, EC 2.7.7.41). Catalysed by phosphatidate cytidylyltransferase: SSUD12_1933.
- Dihydrolipoylprotein <=> Enzyme N6-(dihydrolipoyl)lysine. Dihydrolipoylprotein + Lipoyl-carrier protein E2 <=> Glycine cleavage system H + Enzyme N6-(dihydrolipoyl)lysine (R12432, EC 2.3.1.204). Catalysed by lipoyl-[GcvH]:protein N-lipoyltransferase: SSUD12_0287.
- L-Arogenate <=> L-Phenylalanine. L-Arogenate <=> L-Phenylalanine + H2O + CO2 (R00691, EC 4.2.1.51). Catalysed by prephenate dehydratase: SSUD12_1351.
- UDP-alpha-D-galactose <=> UDP-alpha-D-galactofuranose (R00505, EC 5.4.99.9). Catalysed by UDP-galactopyranose mutase: SSUD12_1273, SSUD12_1356.
- D-Ribose 5-phosphate <=> 5-Phospho-alpha-D-ribose 1-diphosphate. ATP + D-Ribose 5-phosphate <=> AMP + 5-Phospho-alpha-D-ribose 1-diphosphate (R01049, EC 2.7.6.1). Catalysed by ribose-phosphate pyrophosphokinase: SSUD12_0022, SSUD12_0845.
- 2-Oxoadipate <=> Glutaryl-CoA. 2-Oxoadipate + CoA + NAD+ <=> Glutaryl-CoA + CO2 + NADH + H+ (R01933, EC 1.2.1.-). Catalysed by dihydrolipoyl dehydrogenase: SSUD12_1812.
- Malonyl-[acyl-carrier protein] + Hexadecanoyl-[acp] <=> 3-Oxostearoyl-[acp]. Hexadecanoyl-[acp] + Malonyl-[acyl-carrier protein] <=> 3-Oxostearoyl-[acp] + Acyl-carrier protein + CO2 (R07762, EC 2.3.1.179). Catalysed by 3-oxoacyl-[acyl-carrier-protein] synthase II: fabF.
- 3-Oxostearoyl-[acp] <=> (3R)-3-Hydroxyoctadecanoyl-[acyl-carrier protein]. 3-Oxostearoyl-[acp] + NADPH + H+ <=> (3R)-3-Hydroxyoctadecanoyl-[acyl-carrier protein] + NADP+ (R07763, EC 1.1.1.100). Catalysed by 3-oxoacyl-[acyl-carrier protein] reductase: SSUD12_1543, fabG.
- (3R)-3-Hydroxyoctadecanoyl-[acyl-carrier protein] <=> (2E)-Octadecenoyl-[acp]. (3R)-3-Hydroxyoctadecanoyl-[acyl-carrier protein] <=> (2E)-Octadecenoyl-[acp] + H2O (R07764, EC 2.3.1.-, 4.2.1.-). Catalysed by 3-hydroxyacyl-[acyl-carrier-protein] dehydratase: SSUD12_1763.
- (2E)-Octadecenoyl-[acp] <=> Octadecanoyl-[acyl-carrier protein]. (2E)-Octadecenoyl-[acp] + NADH + H+ <=> Octadecanoyl-[acyl-carrier protein] + NAD+ (R07765, EC 1.3.1.9). Catalysed by enoyl-[acyl-carrier protein] reductase II: SSUD12_1768.
- Octanoic acid <=> [Lipoyl-carrier protein E2]-N6-octanoyl-L-lysine. ATP + Octanoic acid + Lipoyl-carrier protein E2 <=> [Lipoyl-carrier protein E2]-N6-octanoyl-L-lysine + AMP + Diphosphate (R12429, EC 6.3.1.20). Catalysed by lipoate---protein ligase: SSUD12_1801.
- Retinol <=> Retinal. Retinol + NAD+ <=> Retinal + NADH + H+ (R02124, EC 1.1.1.1). Catalysed by alcohol dehydrogenase, propanol-preferring: adhA (SSUD12_0256).
- CoA <=> Acyl-carrier protein. CoA + Apo-[acyl-carrier protein] <=> Adenosine 3',5'-bisphosphate + Acyl-carrier protein (R01625, EC 2.7.8.7). Catalysed by holo-[acyl-carrier protein] synthase: acpS (SSUD12_1776).
- Propanoyl-CoA <=> Propanoyl phosphate. Propanoyl-CoA + Orthophosphate <=> Propanoyl phosphate + CoA (R00921, EC 2.3.1.8). Catalysed by phosphate acetyltransferase: eutD.
- L-Glutamate <=> L-Glutamine. L-Glutamine + H2O <=> L-Glutamate + Ammonia (R00256, EC 6.3.5.5). Catalysed by carbamoyl-phosphate synthase large subunit: carB; carbamoyl-phosphate synthase small subunit: carA.
- L-Glutamate <=> D-Glutamate (R00260, EC 5.1.1.3). Catalysed by glutamate racemase: glr (SSUD12_1683).
- Pyridoxine <=> Pyridoxine phosphate. ATP + Pyridoxine <=> ADP + Pyridoxine phosphate (R01909, EC 2.7.1.35). Catalysed by pyridoxine kinase: thiD (SSUD12_0296), SSUD12_1536.
- Glycine <=> L-Threonine. L-Threonine <=> Glycine + Acetaldehyde (R00751, EC 4.1.2.48). Catalysed by threonine aldolase: SSUD12_1055.
- Ammonia <=> Carbamoyl phosphate. ATP + Ammonia + HCO3- <=> ADP + Carbamoyl phosphate + H2O (R00150, EC 2.7.2.2). Catalysed by carbamate kinase: arcC (SSUD12_1256).
- Acetyl phosphate <=> Acetate. Acetyl phosphate + H2O <=> Acetate + Orthophosphate (R00317, EC 3.6.1.7). Catalysed by acylphosphatase: SSUD12_1690.
- Pyruvate <=> Acetyl-CoA. Pyruvate + CoA + NAD+ <=> Acetyl-CoA + CO2 + NADH + H+ (R00209, EC 1.2.1.104). Catalysed by pyruvate dehydrogenase E1 component subunit alpha: pdhA (SSUD12_1815); pyruvate dehydrogenase E1 component subunit beta: SSUD12_1814; dihydrolipoyl dehydrogenase: SSUD12_1812; pyruvate dehydrogenase E2 component (dihydrolipoyllysine-residue acetyltransferase): SSUD12_1813.
- Pyruvate <=> Acetyl-CoA. Acetyl-CoA + Formate <=> CoA + Pyruvate (R00212, EC 2.3.1.54). Catalysed by formate C-acetyltransferase: pfl (SSUD12_0188).
- Pyruvate <=> (S)-Lactate. (S)-Lactate + NAD+ <=> Pyruvate + NADH + H+ (R00703, EC 1.1.1.27). Catalysed by L-lactate dehydrogenase: ldh (SSUD12_0836).
- Pyruvate <=> L-Cysteine. L-Cysteine + H2O <=> Hydrogen sulfide + Pyruvate + Ammonia (R00782, EC 4.4.1.13). Catalysed by cysteine-S-conjugate beta-lyase: SSUD12_1515.
- L-Cystine <=> Thiocysteine. L-Cystine + H2O <=> Pyruvate + Ammonia + Thiocysteine (R02408, EC 4.4.1.13). Catalysed by cysteine-S-conjugate beta-lyase: SSUD12_1515.
- D-Alanine <=> D-Alanyl-D-alanine. ATP + 2 D-Alanine <=> ADP + Orthophosphate + D-Alanyl-D-alanine (R01150, EC 6.3.2.4). Catalysed by D-alanine-D-alanine ligase: ddlA (SSUD12_0601).
- D-Alanine <=> O-D-Alanyl-poly(ribitol phosphate). ATP + D-Alanine + Poly(ribitol phosphate) <=> AMP + Diphosphate + O-D-Alanyl-poly(ribitol phosphate) (R02718, EC 6.1.1.13). Catalysed by D-alanine--poly(phosphoribitol) ligase subunit 1: SSUD12_1232; D-alanine--poly(phosphoribitol) ligase subunit 2: SSUD12_1230.
- L-Cysteine + [Enzyme]-cysteine <=> [Enzyme]-S-sulfanylcysteine. [Enzyme]-cysteine + L-Cysteine <=> [Enzyme]-S-sulfanylcysteine + L-Alanine (R07460, EC 2.8.1.7). Catalysed by cysteine desulfurase: SSUD12_0844, SSUD12_1052.
- Phosphoenolpyruvate <=> Pyruvate. Nucleoside triphosphate + Pyruvate <=> NDP + Phosphoenolpyruvate (R02320, EC 2.7.1.40). Catalysed by pyruvate kinase: SSUD12_1393.
- 2-Oxoglutarate <=> Succinyl-CoA. 2-Oxoglutarate + CoA + NAD+ <=> Succinyl-CoA + CO2 + NADH + H+ (R08549, EC 1.2.1.105). Catalysed by dihydrolipoyl dehydrogenase: SSUD12_1812.
- 2-Hydroxy-6-oxoocta-2,4,7-trienoate <=> 3-Vinylcatechol. 3-Vinylcatechol + Oxygen <=> 2-Hydroxy-6-oxoocta-2,4,7-trienoate (R05404, EC 1.13.11.2). Catalysed by catechol 2,3-dioxygenase: SSUD12_1639.
- 2-Phenylacetamide <=> Phenylacetic acid. 2-Phenylacetamide + H2O <=> Phenylacetic acid + Ammonia (R02540, EC 3.5.1.4). Catalysed by amidase: SSUD12_0288.
- GTP <=> Guanosine 3'-diphosphate 5'-triphosphate. ATP + GTP <=> AMP + Guanosine 3'-diphosphate 5'-triphosphate (R00429, EC 2.7.6.5). Catalysed by GTP diphosphokinase / guanosine-3',5'-bis(diphosphate) 3'-diphosphatase: SSUD12_2069; GTP pyrophosphokinase: SSUD12_0847.
- Guanosine 3',5'-bis(diphosphate) <=> GDP. Guanosine 3',5'-bis(diphosphate) + H2O <=> GDP + Diphosphate (R00336, EC 3.1.7.2). Catalysed by GTP diphosphokinase / guanosine-3',5'-bis(diphosphate) 3'-diphosphatase: SSUD12_2069.
- GDP <=> GTP. GTP + Pyruvate <=> GDP + Phosphoenolpyruvate (R00430, EC 2.7.1.40). Catalysed by pyruvate kinase: SSUD12_1393.
- Guanine <=> GMP. GMP + Diphosphate <=> Guanine + 5-Phospho-alpha-D-ribose 1-diphosphate (R01229, EC 2.4.2.22, 2.4.2.8). Catalysed by hypoxanthine phosphoribosyltransferase: hpt (SSUD12_0014); xanthine phosphoribosyltransferase: SSUD12_1906.
- Xanthine <=> Xanthosine 5'-phosphate. Xanthosine 5'-phosphate + Diphosphate <=> Xanthine + 5-Phospho-alpha-D-ribose 1-diphosphate (R02142, EC 2.4.2.22, 2.4.2.8). Catalysed by hypoxanthine phosphoribosyltransferase: hpt; xanthine phosphoribosyltransferase: SSUD12_1906.
- Xanthosine 5'-phosphate <=> Xanthosine. Xanthosine 5'-phosphate + H2O <=> Xanthosine + Orthophosphate (R02719, EC 3.1.3.5). Catalysed by 5'-nucleotidase: SSUD12_1495; 2',3'-cyclic-nucleotide 2'-phosphodiesterase / 3'-nucleotidase / 5'-nucleotidase: sntC; 5'-nucleotidase / UDP-sugar diphosphatase: SSUD12_2082.
- Xanthosine <=> Xanthine. Xanthosine + Orthophosphate <=> Xanthine + alpha-D-Ribose 1-phosphate (R02297, EC 2.4.2.1). Catalysed by purine-nucleoside phosphorylase: SSUD12_1424; purine-nucleoside phosphorylase: deoD.
- dGTP <=> dGMP. dGTP + H2O <=> dGMP + Diphosphate (R01855, EC 3.6.1.-). Catalysed by XTP/dITP diphosphohydrolase: SSUD12_1682.
- Deoxyguanosine <=> dGMP. dGMP + H2O <=> Deoxyguanosine + Orthophosphate (R01968, EC 3.1.3.5). Catalysed by 5'-nucleotidase: SSUD12_1495; 2',3'-cyclic-nucleotide 2'-phosphodiesterase / 3'-nucleotidase / 5'-nucleotidase: sntC; 5'-nucleotidase / UDP-sugar diphosphatase: SSUD12_2082.
- Deoxyguanosine <=> Guanine. Deoxyguanosine + Orthophosphate <=> Guanine + 2-Deoxy-D-ribose 1-phosphate (R01969, EC 2.4.2.1). Catalysed by purine-nucleoside phosphorylase: SSUD12_1424; purine-nucleoside phosphorylase: deoD.
- GTP <=> dGTP. GTP + Formate <=> dGTP + CO2 + H2O (R11633, EC 1.1.98.6). Catalysed by ribonucleoside-triphosphate reductase (formate): nrdD (SSUD12_2084).
- Dihydrofolate <=> Folate. Dihydrofolate + NAD+ <=> Folate + NADH + H+ (R02235, EC 1.5.1.3). Catalysed by dihydrofolate reductase: SSUD12_0953.
- Folate <=> Tetrahydrofolate. Tetrahydrofolate + 2 NAD+ <=> Folate + 2 NADH + 2 H+ (R00937, EC 1.5.1.3). Catalysed by dihydrofolate reductase: SSUD12_0953.
- Folinic acid <=> 5,10-Methenyltetrahydrofolate. ATP + Folinic acid + H+ <=> ADP + Orthophosphate + 5,10-Methenyltetrahydrofolate (R02301, EC 6.3.3.2). Catalysed by 5-formyltetrahydrofolate cyclo-ligase: SSUD12_2017.
- Tetrahydrofolate <=> 10-Formyltetrahydrofolate. L-Methionyl-tRNA + 10-Formyltetrahydrofolate <=> Tetrahydrofolate + N-Formylmethionyl-tRNA (R03940, EC 2.1.2.9). Catalysed by methionyl-tRNA formyltransferase: fmt (SSUD12_0402).
- Tetrahydrofolate <=> 5,10-Methenyltetrahydrofolate. 5'-Phosphoribosylglycinamide + 5,10-Methenyltetrahydrofolate + H2O <=> 5'-Phosphoribosyl-N-formylglycinamide + Tetrahydrofolate (R04326, EC 2.1.2.2). Catalysed by phosphoribosylglycinamide formyltransferase 1: purN.
- Folate <=> Tetrahydrofolate. Tetrahydrofolate + 2 NADP+ <=> Folate + 2 NADPH + 2 H+ (R00940, EC 1.5.1.3). Catalysed by dihydrofolate reductase: SSUD12_0953.
- Dihydrofolate <=> Folate. Dihydrofolate + NADP+ <=> Folate + NADPH + H+ (R02236, EC 1.5.1.3). Catalysed by dihydrofolate reductase: SSUD12_0953.
- L-Methionine <=> Methanethiol. O-Acetyl-L-homoserine + Methanethiol <=> L-Methionine + Acetate (R00651, EC 2.5.1.49). Catalysed by O-acetylhomoserine (thiol)-lyase: SSUD12_0858.
- P1,P4-Bis(5'-adenosyl)tetraphosphate <=> ADP. P1,P4-Bis(5'-adenosyl)tetraphosphate + H2O <=> 2 ADP (R00125, EC 3.6.1.41). Catalysed by bis(5'-nucleosyl)-tetraphosphatase (symmetrical): SSUD12_0359.
- Adenosine <=> Adenine. Adenosine + Orthophosphate <=> Adenine + alpha-D-Ribose 1-phosphate (R01561, EC 2.4.2.1). Catalysed by purine-nucleoside phosphorylase: SSUD12_1424; purine-nucleoside phosphorylase: deoD.
- AMP <=> Adenine. AMP + Diphosphate <=> Adenine + 5-Phospho-alpha-D-ribose 1-diphosphate (R00190, EC 2.4.2.7). Catalysed by adenine phosphoribosyltransferase: SSUD12_0646, SSUD12_1343.
- dATP <=> dADP. dATP + Pyruvate <=> dADP + Phosphoenolpyruvate (R01138, EC 2.7.1.40). Catalysed by pyruvate kinase: SSUD12_1393.
- dADP <=> dAMP. ATP + dAMP <=> ADP + dADP (R01547, EC 2.7.4.3). Catalysed by adenylate kinase: adk.
- dAMP <=> Deoxyadenosine. dAMP + H2O <=> Deoxyadenosine + Orthophosphate (R02088, EC 3.1.3.5). Catalysed by 5'-nucleotidase: SSUD12_1495; 2',3'-cyclic-nucleotide 2'-phosphodiesterase / 3'-nucleotidase / 5'-nucleotidase: sntC; 5'-nucleotidase / UDP-sugar diphosphatase: SSUD12_2082.
- Deoxyadenosine <=> Deoxyinosine. Deoxyadenosine + H2O <=> Deoxyinosine + Ammonia (R02556, EC 3.5.4.4). Catalysed by adenosine deaminase: SSUD12_1399.
- Deoxyadenosine <=> Adenine. Deoxyadenosine + Orthophosphate <=> Adenine + 2-Deoxy-D-ribose 1-phosphate (R02557, EC 2.4.2.1). Catalysed by purine-nucleoside phosphorylase: SSUD12_1424; purine-nucleoside phosphorylase: deoD.
- ATP <=> dATP. ATP + Formate <=> dATP + CO2 + H2O (R11634, EC 1.1.98.6). Catalysed by ribonucleoside-triphosphate reductase (formate): nrdD.
- L-Methionine <=> L-Methionine S-oxide. L-Methionine + Thioredoxin disulfide + H2O <=> L-Methionine S-oxide + Thioredoxin (R02025, EC 1.8.4.14). Catalysed by L-methionine (R)-S-oxide reductase: SSUD12_1586.
- 1-(5'-Phosphoribosyl)-5-amino-4-imidazolecarboxamide <=> 5-Amino-4-imidazolecarboxyamide. 1-(5'-Phosphoribosyl)-5-amino-4-imidazolecarboxamide + Diphosphate <=> 5-Amino-4-imidazolecarboxyamide + 5-Phospho-alpha-D-ribose 1-diphosphate (R04378, EC 2.4.2.7). Catalysed by adenine phosphoribosyltransferase: SSUD12_0646, SSUD12_1343.
- Hypoxanthine <=> Deoxyinosine. Deoxyinosine + Orthophosphate <=> Hypoxanthine + 2-Deoxy-D-ribose 1-phosphate (R02748, EC 2.4.2.1). Catalysed by purine-nucleoside phosphorylase: SSUD12_1424; purine-nucleoside phosphorylase: deoD.
- IMP <=> Hypoxanthine. IMP + Diphosphate <=> Hypoxanthine + 5-Phospho-alpha-D-ribose 1-diphosphate (R01132, EC 2.4.2.8). Catalysed by hypoxanthine phosphoribosyltransferase: hpt.
- IMP <=> GMP. IMP + Ammonia + NADP+ <=> GMP + NADPH + H+ (R01134, EC 1.7.1.7). Catalysed by GMP reductase: SSUD12_0971.
- Dimethylallyl diphosphate <=> tRNA containing 6-isopentenyladenosine. Dimethylallyl diphosphate + tRNA adenine <=> Diphosphate + tRNA containing 6-isopentenyladenosine (R01122, EC 2.5.1.75). Catalysed by tRNA dimethylallyltransferase: miaA (SSUD12_0637).
- 3-Methyl-2-oxobutanoic acid <=> L-Valine. L-Valine + Pyruvate <=> 3-Methyl-2-oxobutanoic acid + L-Alanine (R01215, EC 2.6.1.66). Catalysed by alanine-synthesizing transaminase: SSUD12_0338.
- 2-Oxobutanoate <=> Propanoyl-CoA. 2-Oxobutanoate + CoA <=> Propanoyl-CoA + Formate (R06987, EC 2.3.1.54). Catalysed by formate C-acetyltransferase: pfl.
- D-Fructose <=> D-Fructose 6-phosphate. ATP + D-Fructose <=> ADP + D-Fructose 6-phosphate (R00760, EC 2.7.1.4). Catalysed by fructokinase: SSUD12_1781.
- D-Fructose 1-phosphate <=> Glycerone phosphate. D-Fructose 1-phosphate <=> Glycerone phosphate + D-Glyceraldehyde (R02568, EC 4.1.2.13). Catalysed by fructose-bisphosphate aldolase, class II: SSUD12_0326.
- D-Fructose 1-phosphate <=> D-Fructose 1,6-bisphosphate. ATP + D-Fructose 1-phosphate <=> ADP + D-Fructose 1,6-bisphosphate (R13203, EC 2.7.1.56). Catalysed by 1-phosphofructokinase: fruK (SSUD12_0965).
- D-Mannose <=> D-Mannose 6-phosphate. Protein N(pi)-phospho-L-histidine + D-Mannose <=> Protein histidine + D-Mannose 6-phosphate (R02630, EC 2.7.1.191). Catalysed by mannose PTS system EIIA component: SSUD12_0435; mannose PTS system EIIAB component: SSUD12_0432, manL (SSUD12_1752); mannose PTS system EIIC component: SSUD12_0433, manM (SSUD12_1753); mannose PTS system EIID component: SSUD12_0434, manN (SSUD12_1754).
- D-Fructose <=> D-Fructose 1-phosphate. Protein N(pi)-phospho-L-histidine + D-Fructose <=> Protein histidine + D-Fructose 1-phosphate (R03232, EC 2.7.1.202). Catalysed by fructose PTS system EIIA component: SSUD12_1207; fructose PTS system EIIBC or EIIC component: fruA (SSUD12_0964), fruA (SSUD12_1208).
- alpha-D-Glucose <=> beta-D-Glucose (R01602, EC 5.1.3.3). Catalysed by aldose 1-epimerase: SSUD12_0436.
- beta-D-Glucose <=> beta-D-Glucose 6-phosphate. ATP + beta-D-Glucose <=> ADP + beta-D-Glucose 6-phosphate (R01600, EC 2.7.1.2). Catalysed by glucokinase: SSUD12_0957.
- alpha-D-Glucose 6-phosphate <=> alpha-D-Glucose. Protein N(pi)-phospho-L-histidine + D-Glucose <=> Protein histidine + alpha-D-Glucose 6-phosphate (R02738, EC 2.7.1.199). Catalysed by glucose PTS system EIICB or EIICBA component: SSUD12_0544.
- CTP <=> CMP. CTP + H2O <=> CMP + Diphosphate (R00515, EC 3.6.1.-). Catalysed by nucleoside triphosphate pyrophosphatase: SSUD12_0884.
- CMP <=> Cytidine. CMP + H2O <=> Cytidine + Orthophosphate (R00511, EC 3.1.3.5, 3.1.3.-). Catalysed by 5'-nucleotidase: SSUD12_1495; 2',3'-cyclic-nucleotide 2'-phosphodiesterase / 3'-nucleotidase / 5'-nucleotidase: sntC; 5'-nucleotidase / UDP-sugar diphosphatase: SSUD12_2082; pyrimidine 5'-nucleotidase: SSUD12_1080.
- Cytidine <=> Uridine. Cytidine + H2O <=> Uridine + Ammonia (R01878, EC 3.5.4.5). Catalysed by cytidine deaminase: SSUD12_0830.
- Cytidine <=> Cytosine. Cytidine + Orthophosphate <=> Cytosine + alpha-D-Ribose 1-phosphate (R02296, EC 2.4.2.2). Catalysed by pyrimidine-nucleoside phosphorylase: SSUD12_0828.
- CMP <=> Cytidine. ATP + Cytidine <=> ADP + CMP (R00513, EC 2.7.1.48). Catalysed by uridine kinase: SSUD12_1589.
- CMP <=> Cytidine. UTP + Cytidine <=> UDP + CMP (R00516). Catalysed by uridine kinase: SSUD12_1589.
- CMP <=> Cytidine. GTP + Cytidine <=> GDP + CMP (R00517, EC 2.7.1.48). Catalysed by uridine kinase: SSUD12_1589.
- CMP <=> Cytidine. dATP + Cytidine <=> dADP + CMP (R01548). Catalysed by uridine kinase: SSUD12_1589.
- CMP <=> Cytidine. dGTP + Cytidine <=> dGDP + CMP (R02091). Catalysed by uridine kinase: SSUD12_1589.
- CMP <=> Cytidine. dCTP + Cytidine <=> dCDP + CMP (R02371). Catalysed by uridine kinase: SSUD12_1589.
- CMP <=> Cytidine. dUTP + Cytidine <=> dUDP + CMP (R02372). Catalysed by uridine kinase: SSUD12_1589.
- CDP <=> CMP. ATP + CMP <=> ADP + CDP (R00512, EC 2.7.4.25). Catalysed by CMP/dCMP kinase: cmk (SSUD12_0681).
- dUDP <=> dUMP. ATP + dUMP <=> ADP + dUDP (R02098, EC 2.7.4.9). Catalysed by dTMP kinase: SSUD12_1140.
- dUMP <=> dCMP. dCMP + H2O <=> dUMP + Ammonia (R01663, EC 3.5.4.12). Catalysed by dCMP deaminase: SSUD12_1580.
- dUTP <=> UTP. UTP + Formate <=> dUTP + CO2 + H2O (R11635, EC 1.1.98.6). Catalysed by ribonucleoside-triphosphate reductase (formate): nrdD.
- CTP <=> dCTP. CTP + Formate <=> dCTP + CO2 + H2O (R11636, EC 1.1.98.6). Catalysed by ribonucleoside-triphosphate reductase (formate): nrdD.
- L-Serine <=> Dehydroalanine. L-Serine <=> Dehydroalanine + H2O (R00590, EC 4.3.1.17). Catalysed by L-serine dehydratase: SSUD12_2126, SSUD12_2127.
- L-Serine <=> 5,10-Methylenetetrahydromethanopterin. L-Serine + 5,6,7,8-Tetrahydromethanopterin <=> 5,10-Methylenetetrahydromethanopterin + Glycine + H2O (R09099, EC 2.1.2.1). Catalysed by glycine hydroxymethyltransferase: glyA.
- Chitobiose <=> N-Acetyl-D-glucosamine. Chitobiose + H2O <=> 2 N-Acetyl-D-glucosamine (R00022, EC 3.2.1.52). Catalysed by beta-N-acetylhexosaminidase: SSUD12_0775, SSUD12_0776, SSUD12_1640; hexosaminidase: SSUD12_1252, SSUD12_1888.
- Hydroxyproline <=> L-1-Pyrroline-3-hydroxy-5-carboxylate. Hydroxyproline + NAD+ <=> L-1-Pyrroline-3-hydroxy-5-carboxylate + NADH + H+ (R03291, EC 1.5.1.2). Catalysed by pyrroline-5-carboxylate reductase: proC.
- Hydroxyproline <=> L-1-Pyrroline-3-hydroxy-5-carboxylate. Hydroxyproline + NADP+ <=> L-1-Pyrroline-3-hydroxy-5-carboxylate + NADPH + H+ (R03293, EC 1.5.1.2). Catalysed by pyrroline-5-carboxylate reductase: proC.
- alpha-D-Ribose 1-phosphate <=> D-Ribose 5-phosphate (R01057, EC 5.4.2.2, 5.4.2.7). Catalysed by phosphoglucomutase: SSUD12_1118; phosphopentomutase: SSUD12_1426.
- UMP <=> UTP. UTP + H2O <=> UMP + Diphosphate (R00662, EC 3.6.1.-). Catalysed by nucleoside triphosphate pyrophosphatase: SSUD12_0884.
- UMP <=> Uridine. UMP + H2O <=> Uridine + Orthophosphate (R00963, EC 3.1.3.5, 3.1.3.-). Catalysed by 5'-nucleotidase: SSUD12_1495; 2',3'-cyclic-nucleotide 2'-phosphodiesterase / 3'-nucleotidase / 5'-nucleotidase: sntC; 5'-nucleotidase / UDP-sugar diphosphatase: SSUD12_2082; pyrimidine 5'-nucleotidase: SSUD12_1080.
- UMP <=> Uracil. UMP + Diphosphate <=> Uracil + 5-Phospho-alpha-D-ribose 1-diphosphate (R00966, EC 2.4.2.9). Catalysed by uracil phosphoribosyltransferase: upp (SSUD12_1507); pyrimidine operon attenuation protein / uracil phosphoribosyltransferase: SSUD12_1012.
- UMP <=> Uridine. UTP + Uridine <=> UDP + UMP (R00967). Catalysed by uridine kinase: SSUD12_1589.
- UMP <=> Uridine. GTP + Uridine <=> GDP + UMP (R00968, EC 2.7.1.48). Catalysed by uridine kinase: SSUD12_1589.
- UMP <=> Uridine. ITP + Uridine <=> IDP + UMP (R00970). Catalysed by uridine kinase: SSUD12_1589.
- UMP <=> Uridine. dGTP + Uridine <=> dGDP + UMP (R01880). Catalysed by uridine kinase: SSUD12_1589.
- UMP <=> Uridine. dTTP + Uridine <=> dTDP + UMP (R02097). Catalysed by uridine kinase: SSUD12_1589.
- UMP <=> Uridine. dCTP + Uridine <=> dCDP + UMP (R02327). Catalysed by uridine kinase: SSUD12_1589.
- UMP <=> Uridine. dUTP + Uridine <=> dUDP + UMP (R02332). Catalysed by uridine kinase: SSUD12_1589.
- Thiamin diphosphate <=> Thiamin monophosphate. Thiamin diphosphate + H2O <=> Thiamin monophosphate + Orthophosphate (R00615, EC 3.6.1.-). Catalysed by ribosome biogenesis GTPase / thiamine phosphate phosphatase: engC.
- Thiamin diphosphate <=> Thiamin triphosphate. Thiamin diphosphate + ADP <=> Thiamin triphosphate + AMP (R11319, EC 2.7.4.3). Catalysed by adenylate kinase: adk.
- Inositol 1-phosphate <=> myo-Inositol. Inositol 1-phosphate + H2O <=> myo-Inositol + Orthophosphate (R01185, EC 3.1.3.25). Catalysed by myo-inositol-1(or 4)-monophosphatase: SSUD12_0813.
- Menaquinone <=> Menaquinol. Menaquinone + H+ + NADH <=> Menaquinol + NAD+ (R02964, EC 1.6.5.2). Catalysed by NAD(P)H dehydrogenase (quinone): SSUD12_1578.
- L-Homocysteine <=> L-Methionine. S-Methyl-L-methionine + L-Homocysteine <=> 2 L-Methionine (R11063, EC 2.1.1.10). Catalysed by homocysteine S-methyltransferase: mmuM (SSUD12_1994).
- UDP-N-acetylmuramoyl-L-alanyl-gamma-D-glutamyl-meso-2,6-diaminopimelate <=> UDP-N-acetylmuramoyl-L-alanyl-D-glutamyl-6-carboxy-L-lysyl-D-alanyl-D-alanine. ATP + UDP-N-acetylmuramoyl-L-alanyl-gamma-D-glutamyl-meso-2,6-diaminopimelate + D-Alanyl-D-alanine <=> ADP + Orthophosphate + UDP-N-acetylmuramoyl-L-alanyl-D-glutamyl-6-carboxy-L-lysyl-D-alanyl-D-alanine (R04617, EC 6.3.2.10). Catalysed by UDP-N-acetylmuramoyl-tripeptide--D-alanyl-D-alanine ligase: SSUD12_0605.
- UDP-N-acetylmuramoyl-L-alanyl-D-glutamyl-6-carboxy-L-lysyl-D-alanyl-D-alanine <=> Undecaprenyl-diphospho-N-acetylmuramoyl-L-alanyl-D-glutamyl-meso-2,6-diaminopimeloyl-D-alanyl-D-alanine. UDP-N-acetylmuramoyl-L-alanyl-D-glutamyl-6-carboxy-L-lysyl-D-alanyl-D-alanine + di-trans,poly-cis-Undecaprenyl phosphate <=> UMP + Undecaprenyl-diphospho-N-acetylmuramoyl-L-alanyl-D-glutamyl-meso-2,6-diaminopimeloyl-D-alanyl-D-alanine (R05630, EC 2.7.8.13). Catalysed by phospho-N-acetylmuramoyl-pentapeptide-transferase: mraY (SSUD12_1714).
- Undecaprenyl-diphospho-N-acetylmuramoyl-L-alanyl-D-glutamyl-meso-2,6-diaminopimeloyl-D-alanyl-D-alanine <=> Undecaprenyl-diphospho-N-acetylmuramoyl-(N-acetylglucosamine)-L-alanyl-D-glutamyl-meso-2,6-diaminopimeloyl-D-alanyl-D-alanine. Undecaprenyl-diphospho-N-acetylmuramoyl-L-alanyl-D-glutamyl-meso-2,6-diaminopimeloyl-D-alanyl-D-alanine + UDP-N-acetyl-alpha-D-glucosamine <=> Undecaprenyl-diphospho-N-acetylmuramoyl-(N-acetylglucosamine)-L-alanyl-D-glutamyl-meso-2,6-diaminopimeloyl-D-alanyl-D-alanine + UDP (R05032, EC 2.4.1.227). Catalysed by UDP-N-acetylglucosamine--N-acetylmuramyl-(pentapeptide) pyrophosphoryl-undecaprenol N-acetylglucosamine transferase: murG (SSUD12_0452).
- Sucrose <=> D-Glucose + D-Fructose. Sucrose + H2O <=> D-Fructose + D-Glucose (R00801, EC 3.2.1.26). Catalysed by beta-fructofuranosidase: SSUD12_0617, SSUD12_1783.
- Sucrose <=> D-Glucose 1-phosphate. Sucrose + Orthophosphate <=> D-Fructose + D-Glucose 1-phosphate (R00803, EC 2.4.1.7). Catalysed by sucrose phosphorylase: SSUD12_1509.
- O-Succinyl-L-homoserine <=> 2-Oxobutanoate. O-Succinyl-L-homoserine + H2O <=> 2-Oxobutanoate + Succinate + Ammonia (R00999, EC 2.5.1.48). Catalysed by cystathionine gamma-synthase: SSUD12_1516.
- O-Succinyl-L-homoserine <=> L-Homocysteine. O-Succinyl-L-homoserine + Hydrogen sulfide <=> L-Homocysteine + Succinate (R01288, EC 2.5.1.48). Catalysed by cystathionine gamma-synthase: SSUD12_1516.
- (Indol-3-yl)acetamide <=> Indole-3-acetate. (Indol-3-yl)acetamide + H2O <=> Indole-3-acetate + Ammonia (R03096, EC 3.5.1.4). Catalysed by amidase: SSUD12_0288.
- Nicotinate D-ribonucleotide <=> Nicotinate. Nicotinate D-ribonucleotide + Diphosphate + ADP + Orthophosphate <=> Nicotinate + 5-Phospho-alpha-D-ribose 1-diphosphate + ATP + H2O + H+ (R01724, EC 6.3.4.21). Catalysed by nicotinate phosphoribosyltransferase: SSUD12_1648.
- Nicotinate D-ribonucleotide <=> Nicotinate D-ribonucleoside. Nicotinate D-ribonucleotide + H2O <=> Nicotinate D-ribonucleoside + Orthophosphate (R03346, EC 3.1.3.5). Catalysed by 5'-nucleotidase: SSUD12_1495; 2',3'-cyclic-nucleotide 2'-phosphodiesterase / 3'-nucleotidase / 5'-nucleotidase: sntC; 5'-nucleotidase / UDP-sugar diphosphatase: SSUD12_2082.
- Nicotinate D-ribonucleoside <=> Nicotinate. Nicotinate D-ribonucleoside + Orthophosphate <=> Nicotinate + alpha-D-Ribose 1-phosphate + H+ (R02295, EC 2.4.2.1). Catalysed by purine-nucleoside phosphorylase: SSUD12_1424; purine-nucleoside phosphorylase: deoD.
- NAD+ <=> NADP+. ATP + NAD+ <=> ADP + NADP+ (R00104, EC 2.7.1.23). Catalysed by NAD+ kinase: ppnK (SSUD12_0848).
- dGDP <=> dGTP. dGTP + Pyruvate <=> dGDP + Phosphoenolpyruvate (R01858, EC 2.7.1.40). Catalysed by pyruvate kinase: SSUD12_1393.
- dGDP <=> dGMP. ATP + dGMP <=> ADP + dGDP (R02090, EC 2.7.4.8). Catalysed by guanylate kinase: gmk.
- dCDP <=> dCMP. ATP + dCMP <=> ADP + dCDP (R01665, EC 2.7.4.25). Catalysed by CMP/dCMP kinase: cmk.
- L-Alanine <=> D-Alanine (R00401, EC 5.1.1.1). Catalysed by alanine racemase: alr (SSUD12_1775).
- 2,3-Dihydroxytoluene <=> 2-Hydroxy-6-keto-2,4-heptadienoate. 2,3-Dihydroxytoluene + Oxygen <=> 2-Hydroxy-6-keto-2,4-heptadienoate (R04089, EC 1.13.11.2). Catalysed by catechol 2,3-dioxygenase: SSUD12_1639.
- L-Citrulline <=> L-Arginine. L-Arginine + H2O <=> L-Citrulline + Ammonia (R00552, EC 3.5.3.6). Catalysed by arginine deiminase: arcA (SSUD12_1259).
- 4-Guanidinobutanamide <=> 4-Guanidinobutanoate. 4-Guanidinobutanamide + H2O <=> 4-Guanidinobutanoate + Ammonia (R03180, EC 3.5.1.4). Catalysed by amidase: SSUD12_0288.
- Indole <=> L-Tryptophan. L-Serine + Indole <=> L-Tryptophan + H2O (R00674, EC 4.2.1.20). Catalysed by tryptophan synthase beta chain: SSUD12_1650.
- Pyridoxamine phosphate <=> Pyridoxamine. ATP + Pyridoxamine <=> ADP + Pyridoxamine phosphate (R02493, EC 2.7.1.35). Catalysed by pyridoxine kinase: thiD, SSUD12_1536.
- O-Phospho-L-serine <=> L-Cysteine. O-Phospho-L-serine + Hydrogen sulfide <=> L-Cysteine + Orthophosphate (R07274, EC 2.5.1.47). Catalysed by cysteine synthase: cysM.
- Thymine <=> Thymidine. Thymidine + Orthophosphate <=> Thymine + 2-Deoxy-D-ribose 1-phosphate (R01570, EC 2.4.2.2). Catalysed by pyrimidine-nucleoside phosphorylase: SSUD12_0828.
- Thymidine <=> dTMP. ATP + Thymidine <=> ADP + dTMP (R01567, EC 2.7.1.21). Catalysed by thymidine kinase: tdk (SSUD12_0944).
- dTTP <=> dTMP. dTTP + H2O <=> dTMP + Diphosphate (R11323, EC 3.6.1.-). Catalysed by nucleoside triphosphate pyrophosphatase: SSUD12_0884.

The pathway described above: Metabolic pathways - Streptococcus suis D12 (serotype 9)
KEGG pathway ssk01100
